bile acids 3-O-epimerization in an organism or community that the file does not name
Subsystem of SRR22360836_bin.7 (ParkinsonLab/Chicken_microbiome), a genome-scale metabolic model of an organism or community that the file does not name. It holds 8 reactions and 2 genes.

- NAD + Lithocholate ⇌ H+ + NADH + 3-Oxo-5beta-cholanate in the cytosol. 3alpha-Hydroxy-5beta-cholanate:NAD+ oxidoreductase (EC 1.1.1.52), encoded by k141_65265_8803_9540. KEGG R04139; MetaNetX MNXR108682.
- NAD + Isolithocholate ⇌ H+ + NADH + 3-Oxo-5beta-cholanate in the cytosol. 3beta-hydroxycholanate 3-dehydrogenase (NAD+) forming isoLCA (EC 1.1.1.391), encoded by k141_90174_8323_7541.
- NAD + Cholate ⇌ H+ + NADH + (5beta,7alpha,12alpha)-7,12-dihydroxy-3-oxocholan-24-oate in the cytosol. 3,7,12-trioxo-5beta-cholanate dehydrogenase (EC 1.1.1.52), encoded by k141_65265_8803_9540.
- H+ + NADH + (5beta,7alpha,12alpha)-7,12-dihydroxy-3-oxocholan-24-oate ⇌ NAD + (3beta,5beta,7alpha,12alpha)-3,7,12-trihydroxycholan-24-oate in the cytosol. 3beta-hydroxysteroid dehydrogenase (EC 1.1.1.391), encoded by k141_90174_8323_7541.
- NAD + 3beta,12alpha-dihydroxy-5beta-cholan-24-oate ⇌ H+ + NADH + (5beta,12alpha)-12-hydroxy-3-oxocholan-24-oate in the cytosol. 3beta-hydroxycholanate 3-dehydrogenase (NAD+) forming isoDCA (EC 1.1.1.391), encoded by k141_90174_8323_7541.
- NAD + Deoxycholate ⇌ H+ + NADH + (5beta,12alpha)-12-hydroxy-3-oxocholan-24-oate in the cytosol. 3alpha-hydroxycholanate dehydrogenase (NAD+) utilizing DCA, encoded by k141_65265_8803_9540.
- NAD [cytosol] + Cholate [extracellular space] ⇌ H+ [cytosol] + NADH [cytosol] + (5beta,7alpha,12alpha)-7,12-dihydroxy-3-oxocholan-24-oate [extracellular space]. 3-alpha hydroxysteroid dehydrogenase, NAD+ dependent (EC 1.1.1.52), encoded by k141_65265_8803_9540.
- H+ [cytosol] + NADH [cytosol] + (5beta,7alpha,12alpha)-7,12-dihydroxy-3-oxocholan-24-oate [extracellular space] ⇌ NAD [cytosol] + (3beta,5beta,7alpha,12alpha)-3,7,12-trihydroxycholan-24-oate [extracellular space]. 3-beta hydroxysteroid dehydrogenase, NAD+ dependent (EC 1.1.1.391), encoded by k141_90174_8323_7541.

Genes: k141_65265_8803_9540, k141_90174_8323_7541